Pathway: alpha-Linolenic acid metabolism - Pseudomonas chlororaphis PCL1606
KEGG pathway pcz00592
Organism: Pseudomonas chlororaphis PCL1606 (Prokaryotes > Bacteria > other Gammaproteobacteria > Pseudomonas)
The steps and any description are KEGG's general ones. This genome's genes are matched to them by orthology.
Only part of this genome's gene assignments is listed here.
Class: Metabolism > Lipid metabolism

Reactions:
* 3-Oxo-OPC8-CoA => OPC6-CoA. OPC6-CoA + Acetyl-CoA <=> CoA + 3-Oxo-OPC8-CoA (R07891, EC 2.3.1.16). Catalysed by acetyl-CoA acyltransferase: PCL1606_18430, PCL1606_40940.
* 3-Oxo-OPC6-CoA => OPC4-CoA. OPC4-CoA + Acetyl-CoA <=> CoA + 3-Oxo-OPC6-CoA (R07895, EC 2.3.1.16). Catalysed by acetyl-CoA acyltransferase: PCL1606_18430, PCL1606_40940.
* 3-Oxo-OPC4-CoA => (+)-7-Isojasmonic acid CoA. (+)-7-Isojasmonic acid CoA + Acetyl-CoA <=> CoA + 3-Oxo-OPC4-CoA (R07899, EC 2.3.1.16). Catalysed by acetyl-CoA acyltransferase: PCL1606_18430, PCL1606_40940.
